Valine, leucine and isoleucine degradation in [Ruminococcus] torques ATCC 27756
Subsystem of . (ModelSEED/MicrobiomeNotebooks), a genome-scale metabolic model of [Ruminococcus] torques ATCC 27756. It holds 4 reactions and 2 genes.
The model file names no subsystems; reactions are grouped by the subsystem or pathway that their identifiers have in BiGG, VMH, KEGG or MetaCyc, so a group may be only a fragment of its pathway.

1. Propanoyl-CoA:carbon-dioxide ligase (ADP-forming) (rxn01355_c0), EC 6.4.1.3
   ATP + Propionyl-CoA + H2CO3 → ADP + Phosphate + H+ + D-methylmalonyl-CoA  (cytosol)
   Genes: JBCLGH_06380

2. L-Isoleucine:2-oxoglutarate aminotransferase (rxn01575_c0), EC 2.6.1.42
   2-Oxoglutarate + L-Isoleucine ⇌ L-Glutamate + 3MOP  (cytosol)
   Genes: JBCLGH_03260

3. L-Valine:2-oxoglutarate aminotransferase (rxn00903_c0), EC 2.6.1.42, 2.6.1.6
   2-Oxoglutarate + L-Valine ⇌ L-Glutamate + 3-Methyl-2-oxobutanoate  (cytosol)
   Genes: JBCLGH_03260

4. L-Leucine:2-oxoglutarate aminotransferase (rxn00806_c0), EC 2.6.1.42, 2.6.1.6, 2.6.1.67
   2-Oxoglutarate + L-Leucine ⇌ L-Glutamate + 4MOP  (cytosol)
   Genes: JBCLGH_03260